Novobiocin biosynthesis - Halanaeroarchaeum sulfurireducens M27-SA2
KEGG pathway hsf00401
Organism: Halanaeroarchaeum sulfurireducens M27-SA2 (Prokaryotes > Archaea > Methanobacteriota > Halanaeroarchaeum)
The steps and any description are KEGG's general ones. This genome's genes are matched to them by orthology.
Class: Metabolism > Biosynthesis of other secondary metabolites

Reactions:
  L-Tyrosine <=> 3-(4-Hydroxyphenyl)pyruvate. L-Tyrosine + 2-Oxoglutarate <=> 3-(4-Hydroxyphenyl)pyruvate + L-Glutamate (R00734, EC 2.6.1.1, 2.6.1.9). Catalysed by aspartate aminotransferase: aspC3 (HLASA_0756), aspC4 (HLASA_1229); histidinol-phosphate aminotransferase: hisC (HLASA_1535).
  Prephenate => 3-(4-Hydroxyphenyl)pyruvate. Prephenate + NAD+ <=> 3-(4-Hydroxyphenyl)pyruvate + CO2 + NADH + H+ (R01728, EC 1.3.1.12). Catalysed by prephenate dehydrogenase: tyrA (HLASA_1629).
